One subsystem of AGORA2 Lactococcus lactis subsp lactis CV56, a genome-scale metabolic model of Lactococcus lactis subsp lactis CV56, version 2.01: 12 reactions and 13 genes.
Reactions are grouped by the subsystem they have in other AGORA2 strains.

1. Hexosaminidase, EC 3.2.1.52
   N,N-diacetylchitobiose + H2O <-> 2 N-acetyl-D-glucosamine  (cytoplasm)
   Genes: CVCAS_RS07145 or CVCAS_RS02275

2. UDP-N-Acetylglucosamine Diphosphorylase, EC 2.7.7.23
   N-Acetyl-D-glucosamine 1-phosphate + H+ + UTP -> Diphosphate + UDP-N-acetyl-alpha-D-glucosamine(2-)  (cytoplasm)
   Genes: 929102.3.1894_5_4.peg

3. UDP-N-acetylglucosamine 2-epimerase, EC 5.1.3.14
   UDP-N-acetyl-alpha-D-glucosamine(2-) <-> UDP-N-acetyl-D-mannosamine  (cytoplasm)
   Genes: CVCAS_RS06315

4. beta-1,4-N-acetylmannosaminyltransferase, EC 2.4.1.187
   UDP-N-acetyl-D-mannosamine + Undecaprenyl diphospho N-acetyl-glucosamine <-> N-Acetyl-beta-D-mannosaminyl-1,4-N-acetyl-D- glucosaminyldiphosphoundecaprenol + H+ + UDP  (cytoplasm)

5. UDP-N-acetyl-D-glucosamine 2-epimerase (Hydrolysis), EC 3.2.1.183, 5.1.3.14, 5.1.3.7
   H2O + UDP-N-acetyl-alpha-D-glucosamine(2-) <-> N-acetyl-D-mannosamine + H+ + UDP  (cytoplasm)
   Genes: CVCAS_RS06315

6. N-Acetyl-D-Mannosamine Kinase, EC 2.7.1.60
   N-acetyl-D-mannosamine + ATP -> N-acetyl-D-mannosamine 6-phosphate(2-) + ADP + H+  (cytoplasm)
   Genes: CVCAS_RS07120

7. N-acetylmannosamine 6-phosphate epimerase, EC 5.1.3.9
   N-acetyl-D-mannosamine 6-phosphate(2-) <-> N-acetyl-D-glucosamine 6-phosphate(2-)  (cytoplasm)
   Genes: CVCAS_RS05910

8. N-Acetylglucosamine-6-Phosphate Deacetylase, EC 3.5.1.25
   N-acetyl-D-glucosamine 6-phosphate(2-) + H2O -> Acetate + D-Glucosamine 6-phosphate  (cytoplasm)
   Genes: CVCAS_RS06660

9. Glucosamine-6-Phosphate Deaminase, EC 3.5.99.6
   D-Glucosamine 6-phosphate + H2O -> D-Fructose 6-phosphate + Ammonium  (cytoplasm)
   Genes: CVCAS_RS09640 or CVCAS_RS07540

10. Glutamine-Fructose-6-Phosphate Transaminase, EC 2.6.1.16
   D-Fructose 6-phosphate + L-glutamine -> D-Glucosamine 6-phosphate + L-glutamate  (cytoplasm)
   Genes: 929102.3.1007.peg

11. UDP-N-Acetylglucosamine 4-Epimerase, EC 5.1.3.7
   UDP-N-acetyl-alpha-D-glucosamine(2-) <-> UDP-N-acetyl-D-galactosamine(2-)  (cytoplasm)
   Genes: CVCAS_RS10020

12. UDP-N-acetylglucosamine 1-carboxyvinyltransferase (EC 2.5.1.7)
   Phosphoenolpyruvate + UDP-N-acetyl-alpha-D-glucosamine(2-) <-> phosphate + UDP-N-acetyl-3-O-(1-carboxyvinyl)-D-glucosamine  (cytoplasm)
   Genes: CVCAS_RS01570 or CVCAS_RS02385

Genes: CVCAS_RS06660, CVCAS_RS07145, CVCAS_RS02275, CVCAS_RS05910, CVCAS_RS07120, CVCAS_RS09640, CVCAS_RS07540, 929102.3.1007.peg, CVCAS_RS06315, CVCAS_RS10020, CVCAS_RS01570, CVCAS_RS02385, 929102.3.1894_5_4.peg

Subsystem: Aminosugar metabolism